Lipoic acid metabolism - Agarivorans sp. Z349TD_7
KEGG pathway agaz00785
Organism: Agarivorans sp. Z349TD_7 (Prokaryotes > Bacteria > other Gammaproteobacteria > Agarivorans)
The steps and any description are KEGG's general ones. This genome's genes are matched to them by orthology.
Only part of this genome's gene assignments is listed here.
Class: Metabolism > Metabolism of cofactors and vitamins

Glycine cleavage system (module M00621, partly present):
1) Glycine + Lipoylprotein => [Protein]-S8-aminomethyldihydrolipoyllysine + CO2. Reaction R03425.
2) [Protein]-S8-aminomethyldihydrolipoyllysine + Tetrahydrofolate <=> Dihydrolipoylprotein + 5,10-Methylenetetrahydrofolate + Ammonia (R04125, EC 2.1.2.10). Catalysed by glycine cleavage system T protein (aminomethyltransferase): gcvT (ACRRSZ_12355).
3) Dihydrolipoylprotein <=> Lipoylprotein. Dihydrolipoylprotein + NAD+ <=> Lipoylprotein + NADH + H+ (R03815, EC 1.8.1.4). Catalysed by dihydrolipoyl dehydrogenase: lpdA (ACRRSZ_11560).
4) From the substrate of step 2: Glycine + Tetrahydrofolate => Ammonia + 5,10-Methylenetetrahydrofolate. Glycine + Tetrahydrofolate + NAD+ <=> 5,10-Methylenetetrahydrofolate + Ammonia + CO2 + NADH + H+ (R01221, EC 1.4.1.27). Catalysed by dihydrolipoyl dehydrogenase: lpdA; glycine cleavage system T protein (aminomethyltransferase): gcvT.

Further reactions:
Enzyme N6-(dihydrolipoyl)lysine <=> Enzyme N6-(lipoyl)lysine. Enzyme N6-(dihydrolipoyl)lysine + NAD+ <=> Enzyme N6-(lipoyl)lysine + NADH + H+ (R07618, EC 1.8.1.4). Catalysed by dihydrolipoyl dehydrogenase: lpdA.
